One subsystem of Collinsella_aerofaciens_MODEL (pavan-kumar-s/community_modelling), a genome-scale metabolic model of Collinsella aerofaciens: 8 reactions and 6 genes.
The model file names no subsystems; reactions are grouped by the subsystem or pathway that their identifiers have in BiGG, VMH, KEGG or MetaCyc, so a group may be only a fragment of its pathway.

- ATP + Toxopyrimidine => ADP + H+ + 4-Amino-5-phosphomethyl-2-methylpyrimidine in the cytosol. ATP:4-amino-5-hydroxymethyl-2-methylpyrimidine 5-phosphotransferase (EC 2.7.1.49), encoded by Collinsella_aerofaciens.CDS.1041.
- ATP + H+ + 4-Amino-5-phosphomethyl-2-methylpyrimidine => ADP + 4-Amino-2-methyl-5-diphosphomethylpyrimidine in the cytosol. ATP:4-amino-2-methyl-5-phosphomethylpyrimidine phosphotransferase (EC 2.7.4.7), encoded by Collinsella_aerofaciens.CDS.1041.
- 4-Methyl-5--2-phosphoethyl-thiazole + 4-Amino-2-methyl-5-diphosphomethylpyrimidine => PPi + Thiamine phosphate in the cytosol. 2-methyl-4-amino-5-hydroxymethylpyrimidine-diphosphate:4-methyl-5-(2-phosphoethyl)-thiazole 2-methyl-4-aminopyridine-5-methenyltransferase (EC 2.5.1.3), encoded by Collinsella_aerofaciens.CDS.1296.
- 2 H+ + 4-Amino-2-methyl-5-diphosphomethylpyrimidine + 2-(2-Carboxy-4-methylthiazol-5-yl)ethyl phosphate => CO2 + PPi + Thiamine phosphate in the cytosol. thiamine-phosphate diphosphorylase (EC 2.5.1.3), encoded by Collinsella_aerofaciens.CDS.1296.
- S-Adenosyl-L-methionine + AIR <=> Formate + L-Methionine + H+ + CO + 4-Amino-5-phosphomethyl-2-methylpyrimidine + 5'-Deoxyadenosine in the cytosol. thiC (gene name) (EC 4.1.99.17), encoded by Collinsella_aerofaciens.CDS.1040.
- ATP + Thiamin => AMP + TPP + H+ in the cytosol. ATP:thiamine diphosphotransferase (EC 2.7.6.2), encoded by Collinsella_aerofaciens.CDS.829.
- Pyruvate + H+ + Glyceraldehyde3-phosphate => CO2 + 1-deoxy-D-xylulose5-phosphate in the cytosol. 1-Deoxy-D-xylulose-5-phosphate pyruvate-lyase (carboxylating) (EC 2.2.1.7), encoded by Collinsella_aerofaciens.CDS.197.
- ATP + 4-Methyl-5--2-hydroxyethyl-thiazole => ADP + H+ + 4-Methyl-5--2-phosphoethyl-thiazole in the cytosol. ATP:4-methyl-5-(2-hydroxyethyl)-thiazole 2-phosphotransferase (EC 2.7.1.50), encoded by Collinsella_aerofaciens.CDS.1294.

Subsystem: Thiamine metabolism